1321939.6 (emmamglass/Bacterial_Pathogens_GENRE_Database): Terpenoid backbone biosynthesis
Organism: Helicobacter pylori UM037
12 reactions and 11 genes.
The model file names no subsystems; reactions are grouped by the subsystem or pathway that their identifiers have in BiGG, VMH, KEGG or MetaCyc, so a group may be only a fragment of its pathway.
The model names genes by KEGG entries, such as cgeo:CGEO_1271. These are probably homologs, not this organism's own genes.

1. CAAX protease, EC 3.4.22.-, 3.4.24.84
   S-Farnesyl protein + H2O <=> Peptide + Protein C-terminal S-farnesyl-L-cysteine  (cytosol)
   Genes: cgeo:CGEO_1271 or hpyi:K750_06935

2. 2-C-methyl-D-erythritol 2,4-cyclodiphosphate synthase, EC 4.6.1.12
   2-C-methyl-D-erythritol2-4-cyclodiphosphate + CMP => 2-phospho-4--cytidine5-diphospho-2-C-methyl-D-erythritol  (cytosol)
   Genes: hpyi:K750_03710

3. Cdp-Me Kinase, EC 2.7.1.148
   ATP + 4--cytidine5-diphospho-2-C-methyl-D-erythritol <=> ADP + H+ + 2-phospho-4--cytidine5-diphospho-2-C-methyl-D-erythritol  (cytosol)
   Genes: hpyi:K750_01240

4. (E)-4-hydroxy-3-methylbut-2-en-1-yl-diphosphate:oxidized ferredoxin, EC 1.17.7.1
   2 H+ + 2-C-methyl-D-erythritol2-4-cyclodiphosphate + 2 Reducedferredoxin <=> H2O + 1-Hydroxy-2-methyl-2-butenyl 4-diphosphate + 2 Oxidizedferredoxin  (cytosol)
   Genes: hpyi:K750_05425

5. (E)-4-hydroxy-3-methylbut-2-en-1-yl diphosphate reductase, EC 1.17.1.2
   1-Hydroxy-2-methyl-2-butenyl 4-diphosphate + NADH + H+ => DMAPP + H2O + NAD  (cytosol)
   Genes: hpyl:HPOK310_0952 or piv:NCTC13079_00754

6. (2E,6E)-farnesyl diphosphate synthetase, EC 2.5.1.1
   Isopentenyldiphosphate + DMAPP => PPi + H+ + Geranyldiphosphate  (cytosol)
   Genes: hpyi:K750_04300

7. (2E,6E)-farnesyl diphosphate synthase, EC 2.5.1.10
   Geranyldiphosphate + Isopentenyldiphosphate => Farnesyldiphosphate + PPi + H+  (cytosol)
   Genes: hpyi:K750_04300

8. (2E,6E)-Farnesyl-Diphosphate:Isopentenyl-Diphosphate Farnesyltranstransferase (Adding 5 Isopentenyl Units), EC 2.5.1.90
   5 Isopentenyldiphosphate + Farnesyldiphosphate => 5 PPi + 5 H+ + Farnesylfarnesylgeraniol  (cytosol)
   Genes: hpyi:K750_07300

9. (E)-4-hydroxy-3-methylbut-2-en-1-yl diphosphate reductase, EC 1.17.1.2
   NADPH + H+ + 1-Hydroxy-2-methyl-2-butenyl 4-diphosphate => Isopentenyldiphosphate + H2O + NADP  (cytosol)
   Genes: hpyl:HPOK310_0952 or piv:NCTC13079_00754

10. Di-Trans,Poly-Cis-Decaprenyl-Diphosphate:Isopentenyl-Diphosphate, EC 2.5.1.31
   trans,trans,cis-Geranylgeranyl diphosphate + 7 Isopentenyldiphosphate => 7 PPi + 7 H+ + Bactoprenyl diphosphate  (cytosol)
   Genes: hpi:hp908_1221

11. 1-Deoxy-D-xylulose-5-phosphate isomeroreductase, EC 1.1.1.267
   NADP + 2-C-methyl-D-erythritol4-phosphate <=> NADPH + H+ + 1-deoxy-D-xylulose5-phosphate  (cytosol)
   Genes: hpyi:K750_07435

12. (R)-Mevalonate:NADP+ oxidoreductase (CoA acylating), EC 1.1.1.34
   2 NADP + CoA + Mevalonic acid <=> 2 NADPH + 2 H+ + HMG-CoA  (cytosol)